Glyoxylate and dicarboxylate metabolism in an organism or community that the file does not name
Subsystem of 1496.17319.PATRIC.KEGGprot.bhi (csbl/cdifficile_diet_interactions), a genome-scale metabolic model of an organism or community that the file does not name. It holds 9 reactions and 18 genes.
The model file names no subsystems; reactions are grouped by the subsystem or pathway that their identifiers have in BiGG, VMH, KEGG or MetaCyc, so a group may be only a fragment of its pathway.
The model names genes by KEGG entries, such as dsl:Dacsa_3563. These are probably homologs, not this organism's own genes.

1. Aminomethyltransferase (rxn19763_c), EC 1.4.4.2, 1.8.1.4, 2.1.2.10
   NAD + Glycine + Tetrahydrofolate <-> NADH + CO2 + NH3 + 5-10-Methylenetetrahydrofolate  (cytosol)
   Genes: dsl:Dacsa_3563 or cdc:CD196_1581 or cdf:CD630_07290 or cdf:CD630_07230 or cdc:CD196_1580 or cdc:CD196_0040

2. CAT (rxn31381_c), EC 1.11.1.21, 1.11.1.6
   2 H2O2 -> 2 H2O + O2  (cytosol)
   Genes: rsa:RSal33209_0845

3. Oxalate Decarboxylase (rxn34248_c), EC 4.1.1.2
   Oxalate + H+ -> CO2 + Formate  (cytosol)
   Genes: bbar:RHAL1_03023

4. Nad+ Oxidoreductase (rxn33328_c), EC 1.17.1.9, 1.2.1.2
   NAD + Formate -> NADH + CO2  (cytosol)
   Genes: tos:Theos_1375 or pab:PAB2442 or laqu:R2C4_16760 or colw:A3Q33_18170

5. (R)-Glycerate:NADP+ oxidoreductase (rxn01281_c), EC 1.1.1.60
   Glycerate + NADP <-> NADPH + H+ + Tartronate semialdehyde  (cytosol)
   Genes: cdc:CD196_2655

6. 2-Hydroxy-3-Oxopropionate Reductase (rxn34233_c), EC 1.1.1.60
   NAD + Glycerate <-> NADH + H+ + Tartronate semialdehyde  (cytosol)
   Genes: cdc:CD196_2655

7. Phosphoglycolate Phosphatase, Glyoxysomal (rxn35247_c), EC 3.1.3.18
   2-Phosphoglycolate + H2O -> Phosphate + Glycolate  (cytosol)
   Genes: cdc:CD196_2412 or cdc:CD196_3397

8. (S)-2-Hydroxy-Acid Oxidase (rxn34231_c), EC 1.1.3.15
   Glycolate + O2 -> Glyoxalate + H2O2  (cytosol)
   Genes: bts:Btus_1991 or cdf:CD630_11730

9. 2-Keto-4-Hydroxyglutaric Aldolase (rxn18964_c), EC 4.1.3.16, 4.1.3.42
   4-Hydroxy-2-oxoglutarate <-> Pyruvate + Glyoxalate  (cytosol)
   Genes: cdc:CD196_3441